R_gnavus (DriesClose/Validation-PaRMMoSaHN): glyphosate degradation III
Organism: an organism or community that the file does not name
6 reactions and 2 genes.

- H2O + PPi → 2 Phosphate + H+ in the cytosol. diphosphate phosphohydrolase (EC 3.6.1.1), encoded by BPNJPA_09725.
- H2O + Triphosphate → PPi + Phosphate + H+ in the cytosol. Triphosphate phosphohydrolase (EC 3.6.1.1), encoded by BPNJPA_09725.
- PRPP + Adenine → PPi + H+ + AMP in the cytosol. AMP:diphosphate phospho-D-ribosyltransferase (EC 2.4.2.8), encoded by BPNJPA_02935.
- PRPP + Guanine → PPi + H+ + GMP in the cytosol. GMP:diphosphate 5-phospho-alpha-D-ribosyltransferase (EC 2.4.2.22), encoded by BPNJPA_02935.
- PRPP + 5-Amino-4-imidazolecarboxyamide → PPi + H+ + AICAR in the cytosol. 1-(5'-Phosphoribosyl)-5-amino-4-imidazolecarboxamide:pyrophosphate phosphoribosyltransferase (EC 2.4.2.7), no gene assigned.
- PPi + H+ + AICAR ⇌ PRPP + C04051 in the cytosol. adenine phosphoribosyltransferase (EC 2.4.2.7), no gene assigned.

Genes: BPNJPA_09725, BPNJPA_02935